2702.476 (emmamglass/bacterialvaginosis_interactions): Arginine and proline metabolism
Organism: Gardnerella vaginalis
14 reactions and 12 genes.
The model file names no subsystems; reactions are grouped by the subsystem or pathway that their identifiers have in BiGG, VMH, KEGG or MetaCyc, so a group may be only a fragment of its pathway.
The model names genes by KEGG entries, such as vei:Veis_0353. These are probably homologs, not this organism's own genes.

1. 4-Guanidinobutanamide amidohydrolase (rxn38142_c), EC 3.5.1.4
   4-Guanidinobutanamide + H2O → 4-Guanidinobutanoate + NH3  (cytosol)
   Genes: vei:Veis_0353 or lagg:B0E33_10030

2. rxn05124 (rxn05124_c), EC 1.4.3.-, 1.4.3.M3
   O2 + gamma-L-Glutamylputrescine + H2O → gamma-glutamyl-gamma-butyraldehyde + H2O2 + NH3  (cytosol)
   Genes: bac:BamMC406_5161

3. L-Ornithine Ammonia-Lyase (Cyclizing; L-Proline-Forming) (rxn00471_c), EC 4.3.1.12
   Ornithine → L-Proline + NH3  (cytosol)
   Genes: car:cauri_1343

4. Proline Racemase (rxn00933_c), EC 5.1.1.4
   L-Proline → D-Proline  (cytosol)
   Genes: hdi:HDIA_0807

5. 1-pyrroline-5-carboxylate reductase (rxn38909_c), EC 1.5.1.2
   NADP + L-Proline ⇌ 1-Pyrroline-5-carboxylate + NADPH + 2 H+  (cytosol)
   Genes: gvh:HMPREF9231_0861

6. 1-pyrroline-5-carboxylate reductase (rxn38910_c), EC 1.5.1.2
   NAD + L-Proline ⇌ NADH + 2 H+ + 1-Pyrroline-5-carboxylate  (cytosol)
   Genes: gvh:HMPREF9231_0861

7. Carbamoyl-phosphate:L-ornithine carbamoyltransferase (rxn28051_c), EC 2.1.3.3
   Ornithine + Carbamoylphosphate → Citrulline + Phosphate + H+  (cytosol)
   Genes: stq:Spith_0607

8. Acetyl-Coa:Putrescine N-Acetyltransferase (rxn00855_c), EC 2.3.1.57
   Putrescine + Acetyl-CoA → N-Acetylputrescine + CoA + H+  (cytosol)
   Genes: frf:LO80_03075

9. L-erythro-4-Hydroxyglutamate:2-oxoglutarate aminotransferase (rxn32253_c), EC 2.6.1.1, 2.6.1.23
   (2S,4R)-2-amino-4-hydroxypentanedioate + 2-Oxoglutarate ⇌ (2R)-2-hydroxy-4-oxopentanedioate + L-Glutamate  (cytosol)
   Genes: gvg:HMPREF0421_20325

10. Amino-Acid N-Acetyltransferase (rxn33610_c), EC 2.3.1.1
   Acetyl-CoA + L-Glutamate → N-Acetyl-L-glutamate + CoA + H+  (cytosol)
   Genes: cig:E7741_00380

11. ATP-L-glutamate 5-phosphotransferase (rxn38123_c), EC 2.7.2.11
   ATP + L-Glutamate ⇌ ADP + L-Glutamyl 5-phosphate  (cytosol)
   Genes: gvh:HMPREF9231_1231

12. Glutamate-5-Semialdehyde Dehydrogenase, Glyoxysome (rxn34567_c), EC 1.2.1.41
   L-Glutamyl 5-phosphate + NADPH + H+ → L-Glutamate5-semialdehyde + NADP + Phosphate  (cytosol)
   Genes: gvg:HMPREF0421_20864

13. HPROa (rxn30397_c), EC 1.5.1.2
   trans-4-Hydroxy-L-proline + NAD ⇌ 3-Hydroxy-L-1-pyrroline-5-carboxylate + NADH + 2 H+  (cytosol)
   Genes: gvh:HMPREF9231_0861

14. L-hydroxyproline dehydrogenase (NADP) (rxn30398_c), EC 1.5.1.2
   NADP + trans-4-Hydroxy-L-proline ⇌ NADPH + 2 H+ + 3-Hydroxy-L-1-pyrroline-5-carboxylate  (cytosol)
   Genes: gvh:HMPREF9231_0861

Genes: cig:E7741_00380, vei:Veis_0353, lagg:B0E33_10030, bac:BamMC406_5161, car:cauri_1343, gvg:HMPREF0421_20864, stq:Spith_0607, gvh:HMPREF9231_1231, hdi:HDIA_0807, frf:LO80_03075, gvg:HMPREF0421_20325, gvh:HMPREF9231_0861